filtered-Reactions.tbl (DriesClose/Validation-PaRMMoSaHN): methylgallate degradation
Organism: an organism or community that the file does not name
3 reactions and 3 genes.

reaction | equation | compartment | EC | gene rule | PMID
oxaloacetate carboxy-lyase (pyruvate-forming) | H+ + Oxaloacetate -> CO2 + Pyruvate | cytosol | 1.1.1.40 | BPNJPA_07125 or BPNJPA_09675 | -
D-4-Hydroxy-2-oxoglutarate glyoxylate-lyase | (2R)-2-hydroxy-4-oxopentanedioate <-> Pyruvate + Glyoxalate | cytosol | 4.1.1.112, 4.1.1.3, 7.2.4.2 | BPNJPA_07125 or BPNJPA_14300 | -
methyloxaloacetate carboxy-lyase (2-oxobutanoate-forming) | H+ + Methyloxaloacetate -> CO2 + 2-Oxobutyrate | cytosol | 4.1.1.112, 4.1.1.3, 7.2.4.2 | BPNJPA_07125 | -